One subsystem of Arnold2014_fum2_Cold_Loopless_Cyclic (HAHerrmann/FluxSamplingCol0Fum2), a genome-scale metabolic model of Arabidopsis thaliana: 5 reactions and 12 genes.

1. Glu decarboxylase, EC 4.1.1.15
   H+, proton + Glutamate => CO2, carbon dioxide + GABA, 4-Aminobutyrate  (cytosol)
   Genes: 6*(GAD or GAD2 or GAD3 or GAD4 or GAD5)

2. GABA transaminase, EC 2.6.1.19
   Pyruvate + GABA, 4-Aminobutyrate <=> Alanine + Succinate semialdehyde  (mitochondrion)
   Genes: 2*(POP2)

3. SCA-SeA dehydrogenase, EC 1.2.1.24
   H2O, water + Nicotinamide adenine dinucleotide + Succinate semialdehyde => 2 H+, proton + Succinate + Nicotinamide adenine dinucleotide - reduced  (mitochondrion)
   Genes: 4*(ALDH5F1)

4. Glu dehydrogenase, EC 1.4.1.2
   H2O, water + Glutamate + Nicotinamide adenine dinucleotide => Ammonia + alpha-Ketoglutarate, 2-Oxoglutarate + H+, proton + Nicotinamide adenine dinucleotide - reduced  (mitochondrion)
   Genes: 6*(GDH1 or GDH2) Closed in the default model.

5. GABA transaminase, EC 2.6.1.19
   alpha-Ketoglutarate, 2-Oxoglutarate + GABA, 4-Aminobutyrate => Glutamate + Succinate semialdehyde  (mitochondrion)
   Genes: 2*(POP2) Closed in the default model.

Subsystem: glutamate degradation